Pathway: Sulfur cycle - Pseudoprevotella muciniphila
KEGG pathway alq01320
Organism: Pseudoprevotella muciniphila (Prokaryotes > Bacteria > Bacteroidota > Pseudoprevotella)
Projected from a reference pathway through KEGG orthologs, so not all of it need apply to this organism.
Class: Pathway map

[Reactions]
- Hydrogen sulfide => L-Cysteine. O-Acetyl-L-serine + Hydrogen sulfide <=> L-Cysteine + Acetate (R00897, EC 2.5.1.47). Catalysed by cysteine synthase: cysK (C7Y71_007170).

[Modules complete in this genome]
- Cysteine biosynthesis, serine => cysteine (M00021)
